One subsystem of KBase model GCF_001021065.1, a genome-scale metabolic model of Corynebacterium uterequi: 13 reactions and 9 genes.
The model file names no subsystems; reactions are grouped by the subsystem or pathway that their identifiers have in BiGG, VMH, KEGG or MetaCyc, so a group may be only a fragment of its pathway.

- L-Glutamine + Chorismate <=> L-Glutamate + ADC in the cytosol. chorismate:L-glutamine aminotransferase (EC 2.6.1.85), encoded by CUTER_RS10805.
- ATP + L-Glutamate + Dihydropteroate => ADP + Phosphate + H+ + Dihydrofolate in the cytosol. 7,8-dihydropteroate:L-glutamate ligase (ADP-forming) (EC 6.3.2.12, 6.3.2.17), encoded by CUTER_RS08170.
- ATP + L-Glutamate + Tetrahydrofolate => ADP + Phosphate + H+ + THF-L-glutamate in the cytosol. Tetrahydrofolate:L-glutamate gamma-ligase (ADP-forming) (EC 6.3.2.17), encoded by CUTER_RS08170.
- ADC => Pyruvate + H+ + ABEE in the cytosol. 4-amino-4-deoxychorismate pyruvate-lyase (EC 4.1.3.38), encoded by CUTER_RS09040.
- ABEE + 2-Amino-4-hydroxy-6-hydroxymethyl-7-8-dihydropteridinediphosphate => PPi + H+ + Dihydropteroate in the cytosol. 2-amino-4-hydroxy-6-hydroxymethyl-7,8-dihydropteridine-diphosphate:4-aminobenzoate 2-amino-4-hydroxydihydropteridine-6-methenyltransferase (EC 2.5.1.15), encoded by CUTER_RS09365.
- ABEE + 6-hydroxymethyl dihydropterin <=> H2O + Dihydropteroate in the cytosol. 2-amino-4-hydroxy-6-hydroxymethyl-7,8-dihydropteridine:4-aminobenzoate 2-amino-4-hydroxydihydropteridine-6-methenyltransferase (EC 2.5.1.15), encoded by CUTER_RS09365.
- H2O + GTP => Formamidopyrimidine nucleoside triphosphate in the cytosol. GTP 8,9-hydrolase (EC 3.5.4.16), encoded by CUTER_RS09370.
- H2O + Formamidopyrimidine nucleoside triphosphate <=> Formate + H+ + 2,5-Diaminopyrimidine nucleoside triphosphate in the cytosol. formamidopyrimidine nucleoside triphosphate amidohydrolase (EC 3.5.4.16), encoded by CUTER_RS09370.
- 2,5-Diaminopyrimidine nucleoside triphosphate <=> 2,5-Diamino-6-(5'-triphosphoryl-3',4'-trihydroxy-2'-oxopentyl)- amino-4-oxopyrimidine in the cytosol. 2,5-Diaminopyrimidine nucleoside triphosphate mutase (EC 3.5.4.16), encoded by CUTER_RS09370.
- 2,5-Diamino-6-(5'-triphosphoryl-3',4'-trihydroxy-2'-oxopentyl)- amino-4-oxopyrimidine => H2O + 7,8-Dihydroneopterin 3'-triphosphate in the cytosol. 2-Amino-4-hydroxy-6-(erythro-1,2,3-trihydroxypropyl) dihydropteridine triphosphate hydrolase (EC 3.5.4.16), encoded by CUTER_RS09370.
- 3 H2O + 7,8-Dihydroneopterin 3'-triphosphate => 3 Phosphate + 3 H+ + Dihydroneopterin in the cytosol. 2-Amino-4-hydroxy-6-(erythro-1,2,3-trihydroxypropyl) dihydropteridine triphosphate phosphohydrolase (alkaline optimum) (EC 3.1.3.1), encoded by CUTER_RS02955 and CUTER_RS10545.
- Dihydroneopterin <=> Glycolaldehyde + 6-hydroxymethyl dihydropterin in the cytosol. 2-amino-4-hydroxy-6-(D-erythro-1,2,3-trihydroxypropyl)-7,8-dihydropteridine glycolaldehyde-lyase (EC 4.1.2.25), encoded by CUTER_RS09360.
- ATP + 6-hydroxymethyl dihydropterin <=> AMP + H+ + 2-Amino-4-hydroxy-6-hydroxymethyl-7-8-dihydropteridinediphosphate in the cytosol. ATP:2-amino-4-hydroxy-6-hydroxymethyl-7,8-dihydropteridine 6'-pyrophosphotransferase (EC 2.7.6.3), encoded by CUTER_RS09355.

Genes: CUTER_RS09365, CUTER_RS09360, CUTER_RS09370, CUTER_RS09355, CUTER_RS02955, CUTER_RS10545, CUTER_RS09040, CUTER_RS10805, CUTER_RS08170

Subsystem: Folate biosynthesis